One subsystem of Aliivibrio_sp_A10_bc56_testmultiplegenomes (TheMEMOLab/SalmonMicrobialGenomeAtlas_SMGA), a genome-scale metabolic model of an organism or community that the file does not name: 3 reactions and 7 genes.
The model file names no subsystems; reactions are grouped by the subsystem or pathway that their identifiers have in BiGG, VMH, KEGG or MetaCyc, so a group may be only a fragment of its pathway.

1. thiosulfate cyanide sulfurtranserase, EC 2.8.1.1
   Thiosulfate + Hydrogen cyanide <=> H+ + Sulfite + Thiocyanate  (cytosol)
   Genes: Aliivibrio_sp._A10_bc56__testmultiplegenomes.RAST.CDS.946

2. hydrogen sulfide NADP plus oxidoreductase, EC 1.8.1.2, 1.8.2.2
   3 H+ + 3 NADPH + Sulfite => 3 H2O + 3 NADP+ + Hydrogen sulfide  (cytosol)
   Genes: (Aliivibrio_sp._A10_bc56__testmultiplegenomes.RAST.CDS.1387 or Aliivibrio_sp._A10_bc56__testmultiplegenomes.RAST.CDS.1386) and Aliivibrio_sp._A10_bc56__testmultiplegenomes.RAST.CDS.1385

3. adenosine 3 5 bisphosphate sulfite oxidized thioredoxin oxidoreductase 3 phosphoadenosine 5 phosphosulfate forming, EC 1.8.4.8
   3'-Phosphoadenylyl sulfate + Reduced thioredoxin => H+ + Adenosine 3',5'-bisphosphate + Sulfite + Oxidized thioredoxin  (cytosol)
   Genes: Aliivibrio_sp._A10_bc56__testmultiplegenomes.RAST.CDS.1388 or (Aliivibrio_sp._A10_bc56__testmultiplegenomes.RAST.CDS.2931 or Aliivibrio_sp._A10_bc56__testmultiplegenomes.RAST.CDS.1125)

Genes: Aliivibrio_sp._A10_bc56__testmultiplegenomes.RAST.CDS.1387, Aliivibrio_sp._A10_bc56__testmultiplegenomes.RAST.CDS.1386, Aliivibrio_sp._A10_bc56__testmultiplegenomes.RAST.CDS.1385, Aliivibrio_sp._A10_bc56__testmultiplegenomes.RAST.CDS.946, Aliivibrio_sp._A10_bc56__testmultiplegenomes.RAST.CDS.1388, Aliivibrio_sp._A10_bc56__testmultiplegenomes.RAST.CDS.2931, Aliivibrio_sp._A10_bc56__testmultiplegenomes.RAST.CDS.1125

Subsystem: Sulfur metabolism